One carbon pool by folate in Gardnerella vaginalis
Subsystem of 2702.171 (emmamglass/bacterialvaginosis_interactions), a genome-scale metabolic model of Gardnerella vaginalis. It holds 14 reactions and 9 genes.
The model file names no subsystems; reactions are grouped by the subsystem or pathway that their identifiers have in BiGG, VMH, KEGG or MetaCyc, so a group may be only a fragment of its pathway.
The model names genes by KEGG entries, such as lpil:LIP_0154. These are probably homologs, not this organism's own genes.

reaction | equation | compartment | EC | gene rule | PMID
rxn32228_c: 5-Formyltetrahydrofolate Cyclo-Ligase | 5-Formyltetrahydrofolate + ATP => ADP + Phosphate + 5-10-Methenyltetrahydrofolate | cytosol | 6.3.3.2 | lpil:LIP_0154 | -
rxn35246_c: Methenyltetrahydrofolate Cyclohydrolase | H+ + 10-Formyltetrahydrofolate <=> 5-10-Methenyltetrahydrofolate + H2O | cytosol | 3.5.4.9 | gva:HMPREF0424_0600 | -
rxn32777_c: Methylenetetrahydrofolate Dehydrogenase (Nadp+) | NADPH + 5-10-Methenyltetrahydrofolate <=> NADP + 5-10-Methylenetetrahydrofolate | cytosol | 1.5.1.5 | gva:HMPREF0424_0600 | -
rxn35346_c: 5-Methyltetrahydrofolate:Nad+ Oxidoreductase | NADH + 5-10-Methylenetetrahydrofolate + H+ <=> NAD + 5-Methyltetrahydrofolate | cytosol | 1.5.1.20 | gva:HMPREF0424_0933 | -
rxn31870_c: 5,10-methylenetetrahydrofolate reductase (FADH)-(NADP) | NADPH + H+ + 5-10-Methylenetetrahydrofolate <=> NADP + 5-Methyltetrahydrofolate | cytosol | 1.5.1.20 | gva:HMPREF0424_0933 | -
rxn35343_c: N2-Formyl-N1-(5-phospho-D-ribosyl)glycinamide formyltransferase | N-Formyl-GAR + 2 H+ + Tetrahydrofolate <=> GAR + H2O + 5-10-Methenyltetrahydrofolate | cytosol | 2.1.2.2 | gva:HMPREF0424_1029 | -
rxn30128_c: 10-Formyltetrahydrofolate:L-methionyl-tRNA N-formyltransferase | 10-Formyltetrahydrofolate + L-Methionyl-tRNA <=> Tetrahydrofolate + N-Formylmethionyl-tRNA + H+ | cytosol | 2.1.2.9 | gva:HMPREF0424_0899 or tmr:Tmar_0918 or thep:DYI95_004580 | -
rxn31923_c: Formate--Tetrahydrofolate Ligase | ATP + Formate + Tetrahydrofolate <=> ADP + Phosphate + 10-Formyltetrahydrofolate | cytosol | 6.3.4.3 | gva:HMPREF0424_1261 | -
rxn12649_c: 5,6,7,8-Tetrahydrofolate:Nadp+ Oxidoreductase | Folate + 2 NADPH + 2 H+ <=> 2 NADP + Tetrahydrofolate | cytosol | 1.5.1.3 | gva:HMPREF0424_0405 | -
rxn30104_c: 5,6,7,8-tetrahydrofolate:NADP+ oxidoreductase | NADP + Tetrahydrofolate <=> NADPH + H+ + Dihydrofolate | cytosol | 1.5.1.3 | gva:HMPREF0424_0405 | -
rxn01601_c: Dihydrofolate:NAD+ oxidoreductase | NAD + Dihydrofolate <=> NADH + H+ + Folate | cytosol | 1.5.1.3 | gva:HMPREF0424_0405 | -
rxn14120_c: 5,6,7,8-Tetrahydrofolate:NAD+ oxidoreductase | 2 NAD + Tetrahydrofolate <=> 2 NADH + 2 H+ + Folate | cytosol | 1.5.1.3 | gva:HMPREF0424_0405 | -
rxn01602_c: Dihydrofolate:NADP+ oxidoreductase | NADP + Dihydrofolate <=> NADPH + H+ + Folate | cytosol | 1.5.1.3 | gva:HMPREF0424_0405 | -
rxn32434_c: 5,6,7,8-Tetrahydrofolate:NAD+ oxidoreductase | NADH + H+ + Dihydrofolate <=> NAD + Tetrahydrofolate | cytosol | 1.5.1.3 | gva:HMPREF0424_0405 | -

Genes: gva:HMPREF0424_0933, gva:HMPREF0424_0899, tmr:Tmar_0918, thep:DYI95_004580, gva:HMPREF0424_1261, gva:HMPREF0424_0600, gva:HMPREF0424_1029, gva:HMPREF0424_0405, lpil:LIP_0154